One subsystem of AGORA2 Staphylococcus aureus M0489, a genome-scale metabolic model of Staphylococcus aureus M0489, version 2.01: 9 reactions and 6 genes.

1. 6-phospho-beta-galactosidase, EC 3.2.1.85
   H2O + Lactose 6-phosphate <-> 6-Phospho-D-galactose + D-glucose  (cytosol)

2. 6-phospho-beta-galactosidase, EC 3.2.1.85
   H2O + Lactose 6-phosphate <-> 6-Phospho-D-galactose + beta D-glucose  (cytosol)
   Genes: U1A_RS05350

3. galactose-6-phosphate isomerase, EC 5.3.1.26
   6-Phospho-D-galactose <-> D-Tagatose 6-phosphate  (cytosol)

4. Galactitol-1-phosphate dehydrogenase, EC 1.1.1.251
   Galactitol 1-phosphate + NAD+ <-> H+ + NADH + D-Tagatose 6-phosphate  (cytosol)
   Genes: U1A_RS09105

5. Galactokinase, EC 2.7.1.6
   ATP + D-Galactose -> ADP + D-galactopyranose 1-phosphate + H+  (cytosol)

6. UDPglucose-Hexose-1-Phosphate Uridylyltransferase, EC 2.7.7.12
   D-galactopyranose 1-phosphate + UDPglucose <-> D-Glucose 1-phosphate + UDP-D-galactose(2-)  (cytosol)

7. UTP-Glucose-1-Phosphate Uridylyltransferase, EC 2.7.7.9
   D-Glucose 1-phosphate + H+ + UTP <-> Diphosphate + UDPglucose  (cytosol)
   Genes: U1A_RS06840

8. UDPglucose 4-Epimerase, EC 5.1.3.2
   UDPglucose <-> UDP-D-galactose(2-)  (cytosol)
   Genes: U1A_RS08685 or U1A_RS08510

9. Tagatose-bisphosphate aldolase, EC 4.1.2.40
   D-Tagatose 1,6-biphosphate <-> Dihydroxyacetone phosphate + Glyceraldehyde 3-phosphate  (cytosol)
   Genes: U1A_RS05365

Subsystem: Galactose metabolism